# De Novo Triacylglycerol Biosynthesis TG(16:0/22:5(7Z,10Z,13Z,16Z,19Z)/20:0) (SMP0152120)

Organism: Bos taurus
Category: Metabolite Pathway / Metabolic
Propagated by homology from SMP0018197

## Summary
A triglyceride (TG, triacylglycerol, TAG, or triacylglyceride) is an ester derived from glycerol and three fatty acids. Triglycerides are the main constituents of body fat in humans and other animals, as well as vegetable fat. They are also present in the blood to enable the bidirectional transference of adipose fat and blood glucose from the liver, and are a major component of human skin oils. (Wikipedia) De novo biosynthesis of triglycerides is also known as the phosphatidic acid pathway, and it is mainly associated with the liver and adipose tissue. All membrane-localized enzymes are coloured dark green in the image. First, dihydroxyacetone phosphate (or glycerone phosphate) from glycolysis is used by the cytosolic enzyme glycerol-3-phosphate dehydrogenase [NAD(+)] to synthesize sn-glycerol 3-phosphate. Second, the mitochondrial outer membrane enzyme glycerol-3-phosphate acyltransferase esterifies an acyl-group to the sn-1 position of sn-glycerol 3-phosphate to form 1-acyl-sn-glycerol 3-phosphate (lysophosphatidic acid or LPA). The next three steps are localized to the endoplasmic reticulum membrane. The enzyme 1-acyl-sn-glycerol-3-phosphate acyltransferase converts LPA into phosphatidic acid (1,2-diacyl-sn-glycerol 3-phosphate) by esterifying an acyl-group to the sn-2 position of the glycerol backbone. Next, magnesium-dependent phosphatidate phosphatase catalyzes the conversion of phosphatidic acid into diacylglycerol. Last, the enzyme diacylglycerol O-acyltransferase synthesizes triacylglycerol from diacylglycerol and a fatty acyl-CoA.

## Reactions among these elements
1. Dihydroxyacetone phosphate + NADH => Glycerol 3-phosphate + NAD; enzyme: Glycerol-3-phosphate dehydrogenase [NAD(+)], cytoplasmic (GPD1)
2. LysoPA(16:0/0:0) + Clupanodonoyl-CoA => Coenzyme A + PA(16:0/22:5(7Z,10Z,13Z,16Z,19Z)); enzyme: 1-Acyl-sn-glycerol-3-phosphate acyltransferase (AGPAT1)
3. PA(16:0/22:5(7Z,10Z,13Z,16Z,19Z)) + Water => DG(16:0/22:5(7Z,10Z,13Z,16Z,19Z)/0:0) + Phosphate; enzyme: Phosphatidate phosphatase
4. DG(16:0/22:5(7Z,10Z,13Z,16Z,19Z)/0:0) + Eicosanoyl-CoA => TG(16:0/22:5(7Z,10Z,13Z,16Z,19Z)/20:0) + Coenzyme A; enzyme: Diacylglycerol O-acyltransferase

## Proteins
Glycerol-3-phosphate dehydrogenase [NAD(+)], cytoplasmic (GPD1, Q5EA88)

## Metabolites
Clupanodonoyl-CoA; Coenzyme A; DG(16:0/22:5(7Z,10Z,13Z,16Z,19Z)/0:0); Dihydroxyacetone phosphate; Eicosanoyl-CoA; Glycerol 3-phosphate; Hydrogen Ion; LysoPA(16:0/0:0); NAD; NADH; PA(16:0/22:5(7Z,10Z,13Z,16Z,19Z)); Phosphate; TG(16:0/22:5(7Z,10Z,13Z,16Z,19Z)/20:0); Water

## References
PMID 16305752, PMID 16276094, PMID 11860120, PMID 19393038, PMID 11827942, PMID 12077321